One subsystem of BY (cumbof/muODE), a genome-scale metabolic model of an organism or community that the file does not name: 88 reactions and 12 genes.

1. Dodecanoyl-[acyl-carrier protein]:malonyl-CoA C-acyltransferase(decarboxylating, oxoacyl- and enoyl-reducing), EC 2.3.1.85, 2.3.1.86
   H+ + NADH + (2E)-Dodecenoyl-[acp] => NAD + Dodecanoyl-ACP  (cytosol)
   Genes: CM170637_1_1482 or CM170637_1_17 or CM170637_1_645

2. dodecanoyl-[acyl-carrier-protein]:malonyl-[acyl-carrier-protein] C-acyltransferase (decarboxylating), EC 2.3.1.85, 2.3.1.86
   H+ + Dodecanoyl-ACP + Malonyl-acyl-carrierprotein- => CO2 + 3-oxotetradecanoyl-acp + ACP  (cytosol)
   Genes: CM170637_1_1482 or CM170637_1_17 or CM170637_1_2130 or CM170637_1_2956 or CM170637_1_309 or CM170637_1_3435 or CM170637_1_645 or CM170637_1_809

3. (3R)-3-Hydroxytetradecanoyl-[acyl-carrier-protein]:NADP+ oxidoreductase, EC 2.3.1.85, 2.3.1.86
   NADP + HMA <=> H+ + NADPH + 3-oxotetradecanoyl-acp  (cytosol)
   Genes: CM170637_1_1482 or CM170637_1_17 or CM170637_1_1817 or CM170637_1_3431 or CM170637_1_645

4. (3R)-3-Hydroxybutanoyl-[acyl-carrier-protein] hydro-lyase, EC 4.2.1.59
   (R)-3-Hydroxybutanoyl-[acyl-carrier protein] => H2O + But-2-enoyl-[acyl-carrier protein]  (cytosol)
   Genes: CM170637_1_2325

5. Butyryl-[acyl-carrier protein]:malonyl-CoA C-acyltransferase(decarboxylating, oxoacyl- and enoyl-reducing), EC 2.3.1.85, 2.3.1.86
   H+ + NADH + But-2-enoyl-[acyl-carrier protein] => NAD + Butyryl-ACP  (cytosol)
   Genes: CM170637_1_1482 or CM170637_1_17 or CM170637_1_645

6. butyryl-[acyl-carrier protein]:malonyl-[acyl-carrier-protein] C-acyltransferase (decarboxylating), EC 2.3.1.85, 2.3.1.86
   H+ + Butyryl-ACP + Malonyl-acyl-carrierprotein- => CO2 + 3-Oxohexanoyl-[acp] + ACP  (cytosol)
   Genes: CM170637_1_1482 or CM170637_1_17 or CM170637_1_2130 or CM170637_1_2956 or CM170637_1_309 or CM170637_1_3435 or CM170637_1_645 or CM170637_1_809

7. (3R)-3-Hydroxyhexanoyl-[acyl-carrier-protein]:NADP+ oxidoreductase, EC 2.3.1.85, 2.3.1.86
   NADP + D-3-Hydroxyhexanoyl-[acp] <=> H+ + NADPH + 3-Oxohexanoyl-[acp]  (cytosol)
   Genes: CM170637_1_1482 or CM170637_1_17 or CM170637_1_1817 or CM170637_1_3431 or CM170637_1_645

8. Butyryl-[acyl-carrier protein]:malonyl-CoA C-acyltransferase(decarboxylating, oxoacyl- and enoyl-reducing and thioester-hydrolysing), EC 1.3.1.10, 1.3.1.104, 1.3.1.39
   H+ + NADPH + But-2-enoyl-[acyl-carrier protein] => NADP + Butyryl-ACP  (cytosol)
   Genes: CM170637_1_3386

9. 3-hydroxyacyl-[acyl-carrier-protein] dehydratase (n-C4:0), EC 4.2.1.59
   (R)-3-Hydroxyacyl-[acyl-carrier protein] <=> H2O + But-2-enoyl-[acyl-carrier protein]  (cytosol)
   Genes: CM170637_1_2325

10. (3R)-3-Hydroxybutanoyl-[acyl-carrier-protein] hydro-lyase, EC 2.3.1.85, 2.3.1.86
   D-3-Hydroxyhexanoyl-[acp] <=> H2O + (2E)-Hexenoyl-[acp]  (cytosol)
   Genes: CM170637_1_1482 or CM170637_1_17 or CM170637_1_2325 or CM170637_1_645

11. Hexanoyl-[acyl-carrier protein]:malonyl-CoA C-acyltransferase(decarboxylating, oxoacyl- and enoyl-reducing), EC 2.3.1.85, 2.3.1.86
   H+ + NADH + (2E)-Hexenoyl-[acp] => NAD + Hexanoyl-ACP  (cytosol)
   Genes: CM170637_1_1482 or CM170637_1_17 or CM170637_1_645

12. hexanoyl-[acyl-carrier protein]:malonyl-[acyl-carrier-protein] C-acyltransferase (decarboxylating), EC 2.3.1.85, 2.3.1.86
   H+ + Hexanoyl-ACP + Malonyl-acyl-carrierprotein- => CO2 + 3-oxooctanoyl-acp + ACP  (cytosol)
   Genes: CM170637_1_1482 or CM170637_1_17 or CM170637_1_2130 or CM170637_1_2956 or CM170637_1_309 or CM170637_1_3435 or CM170637_1_645 or CM170637_1_809

13. (3R)-3-Hydroxyoctanoyl-[acyl-carrier-protein]:NADP+ oxidoreductase, EC 2.3.1.85, 2.3.1.86
   NADP + (R)-3-Hydroxyoctanoyl-[acyl-carrier protein] <=> H+ + NADPH + 3-oxooctanoyl-acp  (cytosol)
   Genes: CM170637_1_1482 or CM170637_1_17 or CM170637_1_1817 or CM170637_1_3431 or CM170637_1_645

14. Hexanoyl-[acyl-carrier protein]:oxoacyl- and enoyl-reducing and thioester-hydrolysing), EC 2.3.1.85, 2.3.1.86
   H+ + NADPH + (2E)-Hexenoyl-[acp] => NADP + Hexanoyl-ACP  (cytosol)
   Genes: CM170637_1_1482 or CM170637_1_17 or CM170637_1_3386 or CM170637_1_645

15. (3R)-3-Hydroxypalmitoyl-[acyl-carrier-protein] hydro-lyase, EC 2.3.1.85, 2.3.1.86
   R-3-hydroxypalmitoyl-acyl-carrierprotein- <=> H2O + (2E)-Hexadecenoyl-[acp]  (cytosol)
   Genes: CM170637_1_1482 or CM170637_1_17 or CM170637_1_2325 or CM170637_1_645

16. Hexadecanoyl-[acyl-carrier protein]:malonyl-CoA C-acyltransferase(decarboxylating, oxoacyl- and enoyl-reducing), EC 2.3.1.85, 2.3.1.86
   H+ + NADH + (2E)-Hexadecenoyl-[acp] => NAD + hexadecanoyl-acp  (cytosol)
   Genes: CM170637_1_1482 or CM170637_1_17 or CM170637_1_645

17. Hexadecanoyl-[acyl-carrier protein:malonyl-CoA C-acyltransferase(decarboxylating, oxoacyl- and enoyl-reducing and thioester-hydrolysing), EC 2.3.1.85, 2.3.1.86
   H+ + NADPH + (2E)-Hexadecenoyl-[acp] => NADP + hexadecanoyl-acp  (cytosol)
   Genes: CM170637_1_1482 or CM170637_1_17 or CM170637_1_3386 or CM170637_1_645

18. trans hexadecenoyl-[acp] reductase, EC 1.3.1.9
   H+ + NADH + (2E)-Hexadecenoyl-[acp] => NAD + Palmitoyl-ACP  (cytosol)

19. 3-oxoacyl-[acyl-carrier-protein] synthase (n-C18:0), EC 2.3.1.179, 2.3.1.41
   H+ + Malonyl-acyl-carrierprotein- + Palmitoyl-ACP => CO2 + ACP + 3-Oxooctadecanoyl-[acyl-carrier protein]  (cytosol)
   Genes: CM170637_1_2130 or CM170637_1_3435 or CM170637_1_809

20. 3-oxoacyl-[acyl-carrier-protein] reductase (n-C18:0), EC 1.1.1.100
   H+ + NADPH + 3-Oxooctadecanoyl-[acyl-carrier protein] <=> NADP + R-3-Hydroxyoctadecanoyl-acyl-carrierprotein-  (cytosol)
   Genes: CM170637_1_1817 or CM170637_1_3431

21. 3-hydroxyacyl-[acyl-carrier-protein] dehydratase (n-C18:0), EC 4.2.1.59
   R-3-Hydroxyoctadecanoyl-acyl-carrierprotein- => H2O + trans-octadec-2-enoyl-[acyl-carrier protein]  (cytosol)
   Genes: CM170637_1_2325

22. trans hexadecenoyl-[acp] reductase (NADPH, B-specific), EC 1.3.1.10, 1.3.1.104, 1.3.1.39
   H+ + NADPH + (2E)-Hexadecenoyl-[acp] <=> NADP + Palmitoyl-ACP  (cytosol)
   Genes: CM170637_1_3386

23. (3R)-3-Hydroxybutanoyl-[acyl-carrier-protein] hydro-lyase, EC 2.3.1.85, 2.3.1.86
   (R)-3-Hydroxyoctanoyl-[acyl-carrier protein] => H2O + (2E)-Octenoyl-[acp]  (cytosol)
   Genes: CM170637_1_1482 or CM170637_1_17 or CM170637_1_2325 or CM170637_1_645

24. Octanoyl-[acyl-carrier protein]:malonyl-CoA C-acyltransferase(decarboxylating, oxoacyl- and enoyl-reducing), EC 2.3.1.85, 2.3.1.86
   H+ + NADH + (2E)-Octenoyl-[acp] => NAD + Octanoyl-ACP  (cytosol)
   Genes: CM170637_1_1482 or CM170637_1_17 or CM170637_1_645

25. Octanoyl-[acyl-carrier protein]:malonyl-[acyl-carrier-protein] C-acyltransferase (decarboxylating), EC 2.3.1.85, 2.3.1.86
   H+ + Octanoyl-ACP + Malonyl-acyl-carrierprotein- => CO2 + 3-oxodecanoyl-acp + ACP  (cytosol)
   Genes: CM170637_1_1482 or CM170637_1_17 or CM170637_1_2130 or CM170637_1_2956 or CM170637_1_309 or CM170637_1_3435 or CM170637_1_645 or CM170637_1_809

26. (3R)-3-Hydroxydecanoyl-[acyl-carrier-protein]:NADP+ oxidoreductase, EC 2.3.1.85, 2.3.1.86
   H+ + NADPH + 3-oxodecanoyl-acp => NADP + (R)-3-Hydroxydecanoyl-[acyl-carrier protein]  (cytosol)
   Genes: CM170637_1_1482 or CM170637_1_17 or CM170637_1_1817 or CM170637_1_3431 or CM170637_1_645

27. (3R)-3-Hydroxybutanoyl-[acyl-carrier-protein] hydro-lyase, EC 2.3.1.85, 2.3.1.86
   (R)-3-Hydroxydecanoyl-[acyl-carrier protein] <=> H2O + (2E)-Decenoyl-[acp]  (cytosol)
   Genes: CM170637_1_1482 or CM170637_1_17 or CM170637_1_2325 or CM170637_1_645

28. Decanoyl-[acyl-carrier protein]:malonyl-CoA C-acyltransferase(decarboxylating, oxoacyl- and enoyl-reducing), EC 2.3.1.85, 2.3.1.86
   H+ + NADH + (2E)-Decenoyl-[acp] => NAD + Decanoyl-ACP  (cytosol)
   Genes: CM170637_1_1482 or CM170637_1_17 or CM170637_1_645

29. Decanoyl-[acyl-carrier protein]:malonyl-[acyl-carrier-protein] C-acyltransferase (decarboxylating), EC 2.3.1.85, 2.3.1.86
   H+ + Decanoyl-ACP + Malonyl-acyl-carrierprotein- => CO2 + 3-oxododecanoyl-acp + ACP  (cytosol)
   Genes: CM170637_1_1482 or CM170637_1_17 or CM170637_1_2130 or CM170637_1_2956 or CM170637_1_309 or CM170637_1_3435 or CM170637_1_645 or CM170637_1_809

30. (3R)-3-Hydroxydodecanoyl-[acyl-carrier-protein]:NADP+ oxidoreductase, EC 2.3.1.85, 2.3.1.86
   NADP + D-3-Hydroxydodecanoyl-[acp] <=> H+ + NADPH + 3-oxododecanoyl-acp  (cytosol)
   Genes: CM170637_1_1482 or CM170637_1_17 or CM170637_1_1817 or CM170637_1_3431 or CM170637_1_645

31. Decanoyl-[acyl-carrier protein]:malonyl-CoA C-acyltransferase(decarboxylating, oxoacyl- and enoyl-reducing and thioester-hydrolysing), EC 2.3.1.85, 2.3.1.86
   H+ + NADPH + (2E)-Decenoyl-[acp] => NADP + Decanoyl-ACP  (cytosol)
   Genes: CM170637_1_1482 or CM170637_1_17 or CM170637_1_3386 or CM170637_1_645

32. Octanoyl-[acyl-carrier protein]:malonyl-CoA C-acyltransferase(decarboxylating, oxoacyl- and enoyl-reducing and thioester-hydrolysing), EC 2.3.1.85, 2.3.1.86
   H+ + NADPH + (2E)-Octenoyl-[acp] => NADP + Octanoyl-ACP  (cytosol)
   Genes: CM170637_1_1482 or CM170637_1_17 or CM170637_1_3386 or CM170637_1_645

33. (3R)-3-Hydroxypalmitoyl-[acyl-carrier-protein] hydro-lyase, EC 2.3.1.85, 2.3.1.86
   HMA <=> H2O + (2E)-Tetradecenoyl-[acp]  (cytosol)
   Genes: CM170637_1_1482 or CM170637_1_17 or CM170637_1_2325 or CM170637_1_645

34. Tetradecanoyl-[acyl-carrier protein]:malonyl-CoA C-acyltransferase(decarboxylating, oxoacyl- and enoyl-reducing), EC 2.3.1.85, 2.3.1.86
   H+ + NADH + (2E)-Tetradecenoyl-[acp] => NAD + Myristoyl-ACP  (cytosol)
   Genes: CM170637_1_1482 or CM170637_1_17 or CM170637_1_645

35. Tetradecanoyl-[acyl-carrier protein]:malonyl-[acyl-carrier-protein] C-acyltransferase (decarboxylating), EC 2.3.1.85, 2.3.1.86
   H+ + Myristoyl-ACP + Malonyl-acyl-carrierprotein- => CO2 + 3-oxohexadecanoyl-acp + ACP  (cytosol)
   Genes: CM170637_1_1482 or CM170637_1_17 or CM170637_1_2130 or CM170637_1_2956 or CM170637_1_309 or CM170637_1_3435 or CM170637_1_645 or CM170637_1_809

36. (3R)-3-Hydroxypalmitoyl-[acyl-carrier-protein]:NADP+ oxidoreductase, EC 2.3.1.85, 2.3.1.86
   NADP + R-3-hydroxypalmitoyl-acyl-carrierprotein- <=> H+ + NADPH + 3-oxohexadecanoyl-acp  (cytosol)
   Genes: CM170637_1_1482 or CM170637_1_17 or CM170637_1_1817 or CM170637_1_3431 or CM170637_1_645

37. Tetradecanoyl-[acyl-carrier protein]:malonyl-CoA C-acyltransferase(decarboxylating, oxoacyl- and enoyl-reducing and thioester-hydrolysing), EC 2.3.1.85, 2.3.1.86
   H+ + NADPH + (2E)-Tetradecenoyl-[acp] => NADP + Myristoyl-ACP  (cytosol)
   Genes: CM170637_1_1482 or CM170637_1_17 or CM170637_1_3386 or CM170637_1_645

38. (3R)-3-Hydroxybutanoyl-[acyl-carrier protein]:NADP+ oxidoreductase, EC 2.3.1.85, 2.3.1.86
   NADP + (R)-3-Hydroxybutanoyl-[acyl-carrier protein] <=> H+ + NADPH + Acetoacetyl-ACP  (cytosol)
   Genes: CM170637_1_1482 or CM170637_1_17 or CM170637_1_1817 or CM170637_1_3431 or CM170637_1_645

39. Acyl-[acyl-carrier-protein]:malonyl-[acyl-carrier-protein] C-acyltransferase (decarboxylating), EC 2.3.1.85, 2.3.1.86
   H+ + Malonyl-acyl-carrierprotein- + Acetyl-ACP => CO2 + Acetoacetyl-ACP + ACP  (cytosol)
   Genes: CM170637_1_1482 or CM170637_1_17 or CM170637_1_2130 or CM170637_1_2956 or CM170637_1_309 or CM170637_1_3435 or CM170637_1_645 or CM170637_1_809

40. Dodecanoyl-[acyl-carrier protein]: malonyl-CoA C-acyltransferase(decarboxylating, oxoacyl- and enoyl-reducing and thioester-hydrolysing), EC 2.3.1.85, 2.3.1.86
   H+ + NADPH + (2E)-Dodecenoyl-[acp] => NADP + Dodecanoyl-ACP  (cytosol)
   Genes: CM170637_1_1482 or CM170637_1_17 or CM170637_1_3386 or CM170637_1_645

41. 4-methyl-3-oxo-hexanoyl-ACP:NADP+ oxidoreductase, EC 1.1.1.100
   H+ + NADPH + 4-methyl-3-oxo-hexanoyl-ACP <=> NADP + 4-methyl-3-hydroxy-hexanoyl-ACP  (cytosol)
   Genes: CM170637_1_1817 or CM170637_1_3431

42. 6-methyl-3-oxo-octanoyl-ACP:NADP+ oxidoreductase, EC 1.1.1.100
   H+ + NADPH + 6-methyl-3-oxo-octanoyl-ACP <=> NADP + 6-methyl-3-hydroxy-octanoyl-ACP  (cytosol)
   Genes: CM170637_1_1817 or CM170637_1_3431

43. 8-methyl-3-oxo-decanoyl-ACP:NADP+ oxidoreductase, EC 1.1.1.100
   H+ + NADPH + 8-methyl-3-oxo-decanoyl-ACP <=> NADP + 8-methyl-3-hydroxy-decanoyl-ACP  (cytosol)
   Genes: CM170637_1_1817 or CM170637_1_3431

44. 10-methyl-3-oxo-dodecanoyl-ACP:NADP+ oxidoreductase, EC 1.1.1.100
   H+ + NADPH + 10-methyl-3-oxo-dodecanoyl-ACP <=> NADP + 10-methyl-3-hydroxy-dodecanoyl-ACP  (cytosol)
   Genes: CM170637_1_1817 or CM170637_1_3431

45. 12-methyl-3-oxo-tetra-decanoyl-ACP:NADP+ oxidoreductase, EC 1.1.1.100
   H+ + NADPH + 12-methyl-3-oxo-tetra-decanoyl-ACP <=> NADP + 12-methyl-3-hydroxy-tetra-decanoyl-ACP  (cytosol)
   Genes: CM170637_1_1817 or CM170637_1_3431

46. 14-methyl-3-oxo-hexa-decanoyl-ACP:NADP+ oxidoreductase, EC 1.1.1.100
   H+ + NADPH + 14-methyl-3-oxo-hexa-decanoyl-ACP <=> NADP + 14-methyl-3-hydroxy-hexa-decanoyl-ACP  (cytosol)
   Genes: CM170637_1_1817 or CM170637_1_3431

47. 5-methyl-3-oxo-hexanoyl-ACP:NADP+ oxidoreductase, EC 1.1.1.100
   H+ + NADPH + 5-methyl-3-oxo-hexanoyl-ACP <=> NADP + 5-methyl-3-hydroxy-hexanoyl-ACP  (cytosol)
   Genes: CM170637_1_1817 or CM170637_1_3431

48. 7-methyl-3-oxo-octanoyl-ACP:NADP+ oxidoreductase, EC 1.1.1.100
   H+ + NADPH + 7-methyl-3-oxo-octanoyl-ACP <=> NADP + 7-methyl-3-hydroxy-octanoyl-ACP  (cytosol)
   Genes: CM170637_1_1817 or CM170637_1_3431

49. 9-methyl-3-oxo-decanoyl-ACP:NADP+ oxidoreductase, EC 1.1.1.100
   H+ + NADPH + 9-methyl-3-oxo-decanoyl-ACP <=> NADP + 9-methyl-3-hydroxy-decanoyl-ACP  (cytosol)
   Genes: CM170637_1_1817 or CM170637_1_3431

50. 11-methyl-3-oxo-dodecanoyl-ACP:NADP+ oxidoreductase, EC 1.1.1.100
   H+ + NADPH + 11-methyl-3-oxo-dodecanoyl-ACP <=> NADP + 11-methyl-3-hydroxy-dodecanoyl-ACP  (cytosol)
   Genes: CM170637_1_1817 or CM170637_1_3431

51. 13-methyl-3-oxo-tetra-decanoyl-ACP:NADP+ oxidoreductase, EC 1.1.1.100
   H+ + NADPH + 13-methyl-3-oxo-tetra-decanoyl-ACP <=> NADP + 13-methyl-3-hydroxy-tetra-decanoyl-ACP  (cytosol)
   Genes: CM170637_1_1817 or CM170637_1_3431

52. 15-methyl-3-oxo-hexa-decanoyl-ACP:NADP+ oxidoreductase, EC 1.1.1.100
   H+ + NADPH + 15-methyl-3-oxo-hexa-decanoyl-ACP <=> NADP + 15-methyl-3-hydroxy-hexa-decanoyl-ACP  (cytosol)
   Genes: CM170637_1_1817 or CM170637_1_3431

53. 4-methyl-3-oxo-pentanoyl-ACP:NADP+ oxidoreductase, EC 1.1.1.100
   H+ + NADPH + 4-methyl-3-oxo-pentanoyl-ACP <=> NADP + 4-methyl-3-hydroxy-pentanoyl-ACP  (cytosol)
   Genes: CM170637_1_1817 or CM170637_1_3431

54. 6-methyl-3-oxo-heptanoyl-ACP:NADP+ oxidoreductase, EC 1.1.1.100
   H+ + NADPH + 6-methyl-3-oxo-heptanoyl-ACP <=> NADP + 6-methyl-3-hydroxy-heptanoyl-ACP  (cytosol)
   Genes: CM170637_1_1817 or CM170637_1_3431

55. 8-methyl-3-oxo-nonanoyl-ACP:NADP+ oxidoreductase, EC 1.1.1.100
   H+ + NADPH + 8-methyl-3-oxo-nonanoyl-ACP <=> NADP + 8-methyl-3-hydroxy-nonanoyl-ACP  (cytosol)
   Genes: CM170637_1_1817 or CM170637_1_3431

56. 10-methyl-3-oxo-undecanoyl-ACP:NADP+ oxidoreductase, EC 1.1.1.100
   H+ + NADPH + 10-methyl-3-oxo-undecanoyl-ACP <=> NADP + 10-methyl-3-hydroxy-undecanoyl-ACP  (cytosol)
   Genes: CM170637_1_1817 or CM170637_1_3431

57. 12-methyl-3-oxo-tridecanoyl-ACP:NADP+ oxidoreductase, EC 1.1.1.100
   H+ + NADPH + 12-methyl-3-oxo-tridecanoyl-ACP <=> NADP + 12-methyl-3-hydroxy-tridecanoyl-ACP  (cytosol)
   Genes: CM170637_1_1817 or CM170637_1_3431

58. 14-methyl-3-oxo-pentadecanoyl-ACP:NADP+ oxidoreductase, EC 1.1.1.100
   H+ + NADPH + 14-methyl-3-oxo-pentadecanoyl-ACP <=> NADP + 14-methyl-3-hydroxy-pentadecanoyl-ACP  (cytosol)
   Genes: CM170637_1_1817 or CM170637_1_3431

59. 3-Hydroxyoctodecanoyl-ACP:NADP+ oxidoreductase, EC 1.1.1.100
   H+ + NADPH + 3-Oxooctodecanoyl-ACP <=> NADP + 3-Hydroxyoctodecanoyl-ACP  (cytosol)
   Genes: CM170637_1_1817 or CM170637_1_3431

60. acyl-[acyl-carrier-protein]:NAD+ oxidoreductase, EC 1.3.1.9
   H+ + NADH + trans-2,3-Dehydroacyl-[acyl-carrier protein] => NAD + Acyl-[acyl-carrier protein]  (cytosol)

61. Acyl-[acyl-carrier protein]:NADP+ oxidoreductase (A-specific), EC 1.3.1.10, 1.3.1.104, 1.3.1.39
   H+ + NADPH + trans-2,3-Dehydroacyl-[acyl-carrier protein] => NADP + Acyl-[acyl-carrier protein]  (cytosol)
   Genes: CM170637_1_3386

62. (3R)-3-Hydroxypalmitoyl-[acyl-carrier protein] hydro-lyase, EC 4.2.1.59
   R-3-hydroxypalmitoyl-acyl-carrierprotein- <=> H2O + 2-Hexadecenoyl-[acyl-carrier protein]  (cytosol)
   Genes: CM170637_1_2325

63. rxn07579, EC 1.3.1.9
   H+ + NADH + (2E)-Octadecenoyl-[acp] => NAD + Stearoyl-[acyl-carrier protein]  (cytosol)

64. 3-oxoacyl-[acyl-carrier-protein] synthase (n-C12:1), EC 2.3.1.179, 2.3.1.41
   H+ + Malonyl-acyl-carrierprotein- + cis-dec-3-enoyl-[acyl-carrier protein] => CO2 + ACP + 3-oxo-cis-dodec-5-enoyl-[acyl-carrier protein]  (cytosol)
   Genes: CM170637_1_2130 or CM170637_1_3435 or CM170637_1_809

65. 3-oxoacyl-[acyl-carrier-protein] reductase (n-C12:1), EC 1.1.1.100
   H+ + NADPH + 3-oxo-cis-dodec-5-enoyl-[acyl-carrier protein] <=> NADP + (R)-3-hydroxy-cis-dodec-5-enoyl-[acyl-carrier protein]  (cytosol)
   Genes: CM170637_1_1817 or CM170637_1_3431

66. 3-hydroxyacyl-[acyl-carrier-protein] dehydratase (n-C12:1), EC 4.2.1.59
   (R)-3-hydroxy-cis-dodec-5-enoyl-[acyl-carrier protein] => H2O + trans-3-cis-5-dodecenoyl-[acyl-carrier protein]  (cytosol)
   Genes: CM170637_1_2325

67. enoyl-[acyl-carrier-protein] reductase (NADH) (n-C12:1), EC 1.3.1.9
   H+ + NADH + trans-3-cis-5-dodecenoyl-[acyl-carrier protein] <=> NAD + cis-dodec-5-enoyl-[acyl-carrier protein]  (cytosol)

68. 3-oxoacyl-[acyl-carrier-protein] synthase (n-C14:1), EC 2.3.1.179, 2.3.1.41
   H+ + Malonyl-acyl-carrierprotein- + cis-dodec-5-enoyl-[acyl-carrier protein] => CO2 + ACP + 3-oxo-cis-myristol-7-eoyl-[acyl-carrier protein]  (cytosol)
   Genes: CM170637_1_2130 or CM170637_1_3435 or CM170637_1_809

69. 3-oxoacyl-[acyl-carrier-protein] reductase (n-C14:1), EC 1.1.1.100
   H+ + NADPH + 3-oxo-cis-myristol-7-eoyl-[acyl-carrier protein] <=> NADP + (R)-3-hydroxy-cis-myristol-7-eoyl-[acyl-carrier protein]  (cytosol)
   Genes: CM170637_1_1817 or CM170637_1_3431

70. 3-hydroxyacyl-[acyl-carrier-protein] dehydratase (n-C14:1), EC 4.2.1.59
   (R)-3-hydroxy-cis-myristol-7-eoyl-[acyl-carrier protein] => H2O + trans-3-cis-7-myristoleoyl-[acyl-carrier protein]  (cytosol)
   Genes: CM170637_1_2325

71. enoyl-[acyl-carrier-protein] reductase (NADH) (n-C14:1), EC 1.3.1.9
   H+ + NADH + trans-3-cis-7-myristoleoyl-[acyl-carrier protein] <=> NAD + Tetradecenoyl-ACP  (cytosol)

72. 3-oxoacyl-[acyl-carrier-protein] synthase (n-C16:1), EC 2.3.1.179, 2.3.1.41
   H+ + Malonyl-acyl-carrierprotein- + Tetradecenoyl-ACP => CO2 + ACP + 3-oxo-cis-palm-9-eoyl-[acyl-carrier protein]  (cytosol)
   Genes: CM170637_1_2130 or CM170637_1_3435 or CM170637_1_809

73. 3-oxoacyl-[acyl-carrier-protein] reductase (n-C16:1), EC 1.1.1.100
   H+ + NADPH + 3-oxo-cis-palm-9-eoyl-[acyl-carrier protein] <=> NADP + (R)-3-hydroxy-cis-palm-9-eoyl-[acyl-carrier protein]  (cytosol)
   Genes: CM170637_1_1817 or CM170637_1_3431

74. 3-hydroxyacyl-[acyl-carrier-protein] dehydratase (n-C16:1), EC 4.2.1.59
   (R)-3-hydroxy-cis-palm-9-eoyl-[acyl-carrier protein] => H2O + trans-3-cis-9-palmitoleoyl-[acyl-carrier protein]  (cytosol)
   Genes: CM170637_1_2325

75. enoyl-[acyl-carrier-protein] reductase (NADH) (n-C16:1), EC 1.3.1.9
   H+ + NADH + trans-3-cis-9-palmitoleoyl-[acyl-carrier protein] <=> NAD + Hexadecenoyl-ACP  (cytosol)

76. 3-oxoacyl-[acyl-carrier-protein] synthase (n-C18:1), EC 2.3.1.179, 2.3.1.41
   H+ + Malonyl-acyl-carrierprotein- + Hexadecenoyl-ACP => CO2 + ACP + 3-oxo-cis-vacc-11-enoyl-[acyl-carrier protein]  (cytosol)
   Genes: CM170637_1_2130 or CM170637_1_3435 or CM170637_1_809

77. 3-oxoacyl-[acyl-carrier-protein] reductase (n-C18:1), EC 1.1.1.100
   H+ + NADPH + 3-oxo-cis-vacc-11-enoyl-[acyl-carrier protein] <=> NADP + (R)-3-hydroxy-cis-vacc-11-enoyl-[acyl-carrier protein]  (cytosol)
   Genes: CM170637_1_1817 or CM170637_1_3431

78. 3-hydroxyacyl-[acyl-carrier-protein] dehydratase (n-C18:1), EC 4.2.1.59
   (R)-3-hydroxy-cis-vacc-11-enoyl-[acyl-carrier protein] => H2O + trans-3-cis-11-vacceoyl-[acyl-carrier protein]  (cytosol)
   Genes: CM170637_1_2325

79. enoyl-[acyl-carrier-protein] reductase (NADH) (n-C18:1), EC 1.3.1.9
   H+ + NADH + trans-3-cis-11-vacceoyl-[acyl-carrier protein] <=> NAD + Octadecenoyl-ACP  (cytosol)

80. enoyl-[acyl-carrier-protein] reductase (NADPH) (n-C18:1), EC 1.3.1.10, 1.3.1.104, 1.3.1.39
   H+ + NADPH + trans-3-cis-11-vacceoyl-[acyl-carrier protein] <=> NADP + Octadecenoyl-ACP  (cytosol)
   Genes: CM170637_1_3386

81. enoyl-[acyl-carrier-protein] reductase (NADPH) (n-C16:1), EC 1.3.1.10, 1.3.1.104, 1.3.1.39
   H+ + NADPH + trans-3-cis-9-palmitoleoyl-[acyl-carrier protein] <=> NADP + Hexadecenoyl-ACP  (cytosol)
   Genes: CM170637_1_3386

82. enoyl-[acyl-carrier-protein] reductase (NADPH) (n-C14:1), EC 1.3.1.10, 1.3.1.104, 1.3.1.39
   H+ + NADPH + trans-3-cis-7-myristoleoyl-[acyl-carrier protein] <=> NADP + Tetradecenoyl-ACP  (cytosol)
   Genes: CM170637_1_3386

83. enoyl-[acyl-carrier-protein] reductase (NADPH) (n-C12:1), EC 1.3.1.10, 1.3.1.104, 1.3.1.39
   H+ + NADPH + trans-3-cis-5-dodecenoyl-[acyl-carrier protein] <=> NADP + cis-dodec-5-enoyl-[acyl-carrier protein]  (cytosol)
   Genes: CM170637_1_3386

84. b-ketoacyl synthetase (Iso-C14:0), EC 2.3.1.179, 2.3.1.41
   12 H+ + 8 NADPH + 4 Malonyl-acyl-carrierprotein- + Iso-C6:0 ACP => 4 H2O + 4 CO2 + 8 NADP + 4 ACP + Iso-C14:0 ACP  (cytosol)
   Genes: CM170637_1_2130 or CM170637_1_3435 or CM170637_1_809

85. b-ketoacyl synthetase (Iso-C15:0), EC 2.3.1.179, 2.3.1.41
   12 H+ + 8 NADPH + 4 Malonyl-acyl-carrierprotein- + Iso-C7:0 ACP => 4 H2O + 4 CO2 + 8 NADP + 4 ACP + iso-C15:0 ACP  (cytosol)
   Genes: CM170637_1_2130 or CM170637_1_3435 or CM170637_1_809

86. b-ketoacyl synthetase (C15:0), EC 2.3.1.179, 2.3.1.41
   15 H+ + 10 NADPH + 5 Malonyl-acyl-carrierprotein- + Fatty Acid (n-C5:0 ACP) => 5 H2O + 5 CO2 + 10 NADP + 5 ACP + pentadecanoyl-ACP (n-C15:0ACP)  (cytosol)
   Genes: CM170637_1_2130 or CM170637_1_3435 or CM170637_1_809

87. b-ketoacyl synthetase (Iso-C16:0), EC 2.3.1.179, 2.3.1.41
   15 H+ + 10 NADPH + 5 Malonyl-acyl-carrierprotein- + Iso-C6:0 ACP => 5 H2O + 5 CO2 + 10 NADP + 5 ACP + Iso-C16:0 ACP  (cytosol)
   Genes: CM170637_1_2130 or CM170637_1_3435 or CM170637_1_809

88. b-ketoacyl synthetase (C17:0), EC 2.3.1.179, 2.3.1.41
   18 H+ + 12 NADPH + 6 Malonyl-acyl-carrierprotein- + Fatty Acid (n-C5:0 ACP) => 6 H2O + 6 CO2 + 12 NADP + 6 ACP + heptadecanoyl-ACP (n-C17:0ACP)  (cytosol)
   Genes: CM170637_1_2130 or CM170637_1_3435 or CM170637_1_809

Subsystem: fatty acid elongation -- saturated